# Microbial metabolism in diverse environments - Methanobacterium alkalithermotolerans (part 1 of 2)
KEGG pathway meme01120
Organism: Methanobacterium alkalithermotolerans (Prokaryotes > Archaea > Methanobacteriota > Methanobacterium)
The steps and any description are KEGG's general ones. This genome's genes are matched to them by orthology.
Class: Pathway map

2-Oxocarboxylic acid chain extension, 2-oxoglutarate => 2-oxoadipate => 2-oxopimelate => 2-oxosuberate (module M00608, complete in this genome):
(1) 2-Oxoglutarate + Acetyl-CoA <=> (R)-2-Hydroxybutane-1,2,4-tricarboxylate. Acetyl-CoA + H2O + 2-Oxoglutarate <=> (R)-2-Hydroxybutane-1,2,4-tricarboxylate + CoA (R00271, EC 2.3.3.14). Catalysed by methanogen homocitrate synthase: HYG87_07555.
(2) (R)-2-Hydroxybutane-1,2,4-tricarboxylate <=> (Z)-But-1-ene-1,2,4-tricarboxylate. (R)-2-Hydroxybutane-1,2,4-tricarboxylate <=> (Z)-But-1-ene-1,2,4-tricarboxylate + H2O (R03444, EC 4.2.1.114). Catalysed by methanogen homoaconitase large subunit: HYG87_07560; methanogen homoaconitase small subunit: HYG87_03480.
(3) (Z)-But-1-ene-1,2,4-tricarboxylate <=> Homoisocitrate. Homoisocitrate <=> (Z)-But-1-ene-1,2,4-tricarboxylate + H2O (R04371, EC 4.2.1.114). Catalysed by methanogen homoaconitase large subunit: HYG87_07560; methanogen homoaconitase small subunit: HYG87_03480.
  Alternative to steps 2-3: (R)-2-Hydroxybutane-1,2,4-tricarboxylate <=> Homoisocitrate (R09720, EC 4.2.1.114). Catalysed by methanogen homoaconitase large subunit: HYG87_07560; methanogen homoaconitase small subunit: HYG87_03480.
(4) Homoisocitrate <=> 2-Oxoadipate. Homoisocitrate + NAD+ <=> 2-Oxoadipate + CO2 + NADH + H+ (R01934, EC 1.1.1.87). Catalysed by methanogen homoisocitrate dehydrogenase: HYG87_10135.
(5) 2-Oxoadipate + Acetyl-CoA <=> (R)-(Homo)2-citrate. 2-Oxoadipate + Acetyl-CoA + H2O <=> (R)-(Homo)2-citrate + CoA (R08331, EC 2.3.3.-). Catalysed by methanogen homocitrate synthase: HYG87_07555.
(6) (R)-(Homo)2-citrate <=> cis-(Homo)2-aconitate. (R)-(Homo)2-citrate <=> cis-(Homo)2-aconitate + H2O (R10392, EC 4.2.1.114). Catalysed by methanogen homoaconitase large subunit: HYG87_07560; methanogen homoaconitase small subunit: HYG87_03480.
(7) cis-(Homo)2-aconitate <=> (-)-threo-Iso(homo)2-citrate. cis-(Homo)2-aconitate + H2O <=> (-)-threo-Iso(homo)2-citrate (R10393, EC 4.2.1.114). Catalysed by methanogen homoaconitase large subunit: HYG87_07560; methanogen homoaconitase small subunit: HYG87_03480.
  Alternative to steps 6-7: (R)-(Homo)2-citrate <=> (-)-threo-Iso(homo)2-citrate (R10391, EC 4.2.1.114). Catalysed by methanogen homoaconitase large subunit: HYG87_07560; methanogen homoaconitase small subunit: HYG87_03480.
(8) (-)-threo-Iso(homo)2-citrate <=> 2-Oxopimelate. (-)-threo-Iso(homo)2-citrate + NAD+ <=> 2-Oxopimelate + CO2 + NADH + H+ (R08214, EC 1.1.1.-). Catalysed by methanogen homoisocitrate dehydrogenase: HYG87_10135.
(9) 2-Oxopimelate + Acetyl-CoA <=> (R)-(Homo)3-citrate. 2-Oxopimelate + Acetyl-CoA + H2O <=> (R)-(Homo)3-citrate + CoA (R08332, EC 2.3.3.-). Catalysed by methanogen homocitrate synthase: HYG87_07555.
(10) (R)-(Homo)3-citrate <=> cis-(Homo)3-aconitate. (R)-(Homo)3-citrate <=> cis-(Homo)3-aconitate + H2O (R10395, EC 4.2.1.114). Catalysed by methanogen homoaconitase large subunit: HYG87_07560; methanogen homoaconitase small subunit: HYG87_03480.
(11) cis-(Homo)3-aconitate <=> (-)-threo-Iso(homo)3-citrate. cis-(Homo)3-aconitate + H2O <=> (-)-threo-Iso(homo)3-citrate (R10396, EC 4.2.1.114). Catalysed by methanogen homoaconitase large subunit: HYG87_07560; methanogen homoaconitase small subunit: HYG87_03480.
  Alternative to steps 10-11: (R)-(Homo)3-citrate <=> (-)-threo-Iso(homo)3-citrate (R10394, EC 4.2.1.114). Catalysed by methanogen homoaconitase large subunit: HYG87_07560; methanogen homoaconitase small subunit: HYG87_03480.
(12) (-)-threo-Iso(homo)3-citrate <=> 2-Oxosuberate. (-)-threo-Iso(homo)3-citrate + NAD+ <=> 2-Oxosuberate + CO2 + NADH + H+ (R08215, EC 1.1.1.-). Catalysed by methanogen homoisocitrate dehydrogenase: HYG87_10135.

Methanogenesis, CO2 => methane (module M00567, complete in this genome):
(1) CO2 <=> Formylmethanofuran. Formylmethanofuran + 2 Oxidized ferredoxin + H2O <=> Methanofuran + 2 Reduced ferredoxin + CO2 + 2 H+ (R03015, EC 1.2.7.12). Catalysed by formylmethanofuran dehydrogenase subunit A: HYG87_07105; formylmethanofuran dehydrogenase subunit B: HYG87_07115; formylmethanofuran dehydrogenase subunit C: HYG87_07110; formylmethanofuran dehydrogenase subunit D: HYG87_07100; 4Fe-4S ferredoxin: HYG87_07085; 4Fe-4S ferredoxin: HYG87_07090, HYG87_07175; 4Fe-4S ferredoxin: HYG87_07095; formylmethanofuran dehydrogenase subunit E: HYG87_07785.
(2) Formylmethanofuran <=> 5-Formyl-5,6,7,8-tetrahydromethanopterin. Formylmethanofuran + 5,6,7,8-Tetrahydromethanopterin <=> Methanofuran + 5-Formyl-5,6,7,8-tetrahydromethanopterin (R03390, EC 2.3.1.101). Catalysed by formylmethanofuran--tetrahydromethanopterin N-formyltransferase: HYG87_01525, fhcD (HYG87_05445).
(3) 5-Formyl-5,6,7,8-tetrahydromethanopterin <=> 5,10-Methenyltetrahydromethanopterin. 5,10-Methenyltetrahydromethanopterin + H2O <=> 5-Formyl-5,6,7,8-tetrahydromethanopterin + H+ (R03464, EC 3.5.4.27). Catalysed by methenyltetrahydromethanopterin cyclohydrolase: mch (HYG87_03185).
(4) 5,10-Methenyltetrahydromethanopterin => 5,10-Methylenetetrahydromethanopterin. 5,10-Methylenetetrahydromethanopterin + Coenzyme F420 + H+ <=> 5,10-Methenyltetrahydromethanopterin + Reduced coenzyme F420 (R04456, EC 1.5.98.1). Catalysed by methylenetetrahydromethanopterin dehydrogenase: HYG87_06515. Alternatively: 5,10-Methenyltetrahydromethanopterin + Hydrogen <=> 5,10-Methylenetetrahydromethanopterin + H+ (R04455, EC 1.12.98.2). Catalysed by 5,10-methenyltetrahydromethanopterin hydrogenase: HYG87_04865.
(5) 5,10-Methylenetetrahydromethanopterin <=> 5-Methyl-5,6,7,8-tetrahydromethanopterin. 5,10-Methylenetetrahydromethanopterin + Reduced coenzyme F420 <=> 5-Methyl-5,6,7,8-tetrahydromethanopterin + Coenzyme F420 (R04464, EC 1.5.98.2). Catalysed by 5,10-methylenetetrahydromethanopterin reductase: mer (HYG87_08125).
(6) 5-Methyl-5,6,7,8-tetrahydromethanopterin + Coenzyme M => 2-(Methylthio)ethanesulfonate. 5-Methyl-5,6,7,8-tetrahydromethanopterin + Coenzyme M + 2 Sodium cation(side 1) <=> 5,6,7,8-Tetrahydromethanopterin + 2-(Methylthio)ethanesulfonate + 2 Sodium cation(side 2) (R04347, EC 7.2.1.4). Catalysed by tetrahydromethanopterin S-methyltransferase subunit A: mtrA (HYG87_04960); tetrahydromethanopterin S-methyltransferase subunit B: mtrB (HYG87_04965); tetrahydromethanopterin S-methyltransferase subunit C: mtrC (HYG87_04970); tetrahydromethanopterin S-methyltransferase subunit D: mtrD (HYG87_04975); tetrahydromethanopterin S-methyltransferase subunit E: HYG87_04980; tetrahydromethanopterin S-methyltransferase subunit F: mtrF (HYG87_04955); tetrahydromethanopterin S-methyltransferase subunit G: mtrG (HYG87_04950); tetrahydromethanopterin S-methyltransferase subunit H: mtrH (HYG87_04945).
(7) 2-(Methylthio)ethanesulfonate + Coenzyme B <=> Methane + Coenzyme M 7-mercaptoheptanoylthreonine-phosphate heterodisulfide. Coenzyme B + 2-(Methylthio)ethanesulfonate <=> Coenzyme M 7-mercaptoheptanoylthreonine-phosphate heterodisulfide + Methane (R04541, EC 2.8.4.1). Catalysed by methyl-coenzyme M reductase alpha subunit: mcrA (HYG87_00780), mcrA (HYG87_04985); methyl-coenzyme M reductase beta subunit: mcrB (HYG87_00765), mcrB (HYG87_05005); methyl-coenzyme M reductase gamma subunit: mcrG (HYG87_00775), mcrG (HYG87_04990).
(8) Coenzyme M 7-mercaptoheptanoylthreonine-phosphate heterodisulfide <=> Coenzyme B + Coenzyme M. Coenzyme B + Coenzyme M + 2 Oxidized ferredoxin <=> Coenzyme M 7-mercaptoheptanoylthreonine-phosphate heterodisulfide + 2 Reduced ferredoxin + 2 H+ (R11931, EC 1.8.7.3). Catalysed by heterodisulfide reductase subunit A2: HYG87_06125; heterodisulfide reductase subunit B2: hdrB (HYG87_08910); heterodisulfide reductase subunit C2: hdrC (HYG87_08905); heterodisulfide reductase subunit A1: HYG87_01385; heterodisulfide reductase subunit B1: HYG87_01390; heterodisulfide reductase subunit C1: HYG87_01395. Alternatively: Coenzyme M 7-mercaptoheptanoylthreonine-phosphate heterodisulfide + Dihydromethanophenazine <=> Coenzyme B + Coenzyme M + Methanophenazine (R04540, EC 1.8.98.1). Catalysed by heterodisulfide reductase subunit D: HYG87_10385. Alternatively: Coenzyme B + Coenzyme M + 2 Coenzyme F420 + 2 Reduced ferredoxin + 2 H+ <=> Coenzyme M 7-mercaptoheptanoylthreonine-phosphate heterodisulfide + 2 Reduced coenzyme F420 + 2 Oxidized ferredoxin (R11928, EC 1.8.98.4). Catalysed by heterodisulfide reductase subunit A2: HYG87_06125; heterodisulfide reductase subunit B2: hdrB; heterodisulfide reductase subunit C2: hdrC. Alternatively: Coenzyme B + Coenzyme M + 2 Reduced ferredoxin + 2 H+ <=> Coenzyme M 7-mercaptoheptanoylthreonine-phosphate heterodisulfide + 2 Oxidized ferredoxin + 2 Hydrogen (R11943, EC 1.8.98.5). Catalysed by heterodisulfide reductase subunit A2: HYG87_06125; heterodisulfide reductase subunit B2: hdrB; heterodisulfide reductase subunit C2: hdrC; F420-non-reducing hydrogenase large subunit: HYG87_04845, HYG87_10360; F420-non-reducing hydrogenase iron-sulfur subunit: HYG87_04855; F420-non-reducing hydrogenase small subunit: HYG87_04850, HYG87_10355. Alternatively: Coenzyme B + Coenzyme M + 2 Reduced ferredoxin + 2 CO2 + 2 H+ <=> Coenzyme M 7-mercaptoheptanoylthreonine-phosphate heterodisulfide + 2 Oxidized ferredoxin + 2 Formate (R11944, EC 1.8.98.6). Catalysed by heterodisulfide reductase subunit A2: HYG87_06125; heterodisulfide reductase subunit B2: hdrB; heterodisulfide reductase subunit C2: hdrC; F420-non-reducing hydrogenase iron-sulfur subunit: HYG87_04855.

Methanogenesis, acetate => methane (module M00357, complete in this genome):
(1) Acetate <=> Acetyl phosphate. Reaction R00315. No gene is listed for this step.
(2) Acetyl phosphate <=> Acetyl-CoA. Reaction R00230. No gene is listed for this step.
  Alternative to steps 1-2: Acetate <=> Acetyl-CoA. ATP + Acetate + CoA <=> AMP + Diphosphate + Acetyl-CoA (R00235, EC 6.2.1.1). Catalysed by acetyl-CoA synthetase: acs (HYG87_01070), HYG87_02755, acs (HYG87_07415), acs (HYG87_09960).
(3) Acetyl-CoA <=> 5-Methyl-5,6,7,8-tetrahydromethanopterin. Acetyl-CoA + 5,6,7,8-Tetrahydromethanopterin <=> CoA + 5-Methyl-5,6,7,8-tetrahydromethanopterin + CO (R09096). Catalysed by acetyl-CoA decarbonylase/synthase, CODH/ACS complex subunit beta: cdhC (HYG87_07910); acetyl-CoA decarbonylase/synthase, CODH/ACS complex subunit delta: HYG87_07920; acetyl-CoA decarbonylase/synthase, CODH/ACS complex subunit gamma: HYG87_07925.
(4) 5-Methyl-5,6,7,8-tetrahydromethanopterin + Coenzyme M => 2-(Methylthio)ethanesulfonate. Reaction R04347 (mtrA, mtrB, mtrC, mtrD, HYG87_04980, mtrF, mtrG, mtrH), as in step 6 of module M00567.
(5) 2-(Methylthio)ethanesulfonate + Coenzyme B <=> Methane + Coenzyme M 7-mercaptoheptanoylthreonine-phosphate heterodisulfide. Reaction R04541 (mcrA, mcrB, mcrG), as in step 7 of module M00567.
(6) Coenzyme M 7-mercaptoheptanoylthreonine-phosphate heterodisulfide <=> Coenzyme B + Coenzyme M. Reaction R11931 (HYG87_06125, hdrB, hdrC, HYG87_01385, HYG87_01390, HYG87_01395), as in step 8 of module M00567. Alternatively: Reaction R04540 (HYG87_10385), as in step 8 of module M00567. Alternatively: Reaction R11928 (HYG87_06125, hdrB, hdrC), as in step 8 of module M00567. Alternatively: Reaction R11943 (HYG87_06125, hdrB, hdrC, HYG87_04845, HYG87_10360, HYG87_04855, HYG87_04850, HYG87_10355), as in step 8 of module M00567. Alternatively: Reaction R11944 (HYG87_06125, hdrB, hdrC, HYG87_04855), as in step 8 of module M00567.

Incomplete reductive citrate cycle, acetyl-CoA => oxoglutarate (module M00620, complete in this genome):
(1) Acetyl-CoA <=> Pyruvate. 2 Reduced ferredoxin + Acetyl-CoA + CO2 + 2 H+ <=> 2 Oxidized ferredoxin + Pyruvate + CoA (R01196, EC 1.2.7.1, 1.2.7.11). Catalysed by pyruvate ferredoxin oxidoreductase alpha subunit: porA (HYG87_08050); pyruvate ferredoxin oxidoreductase beta subunit: HYG87_08045; pyruvate ferredoxin oxidoreductase delta subunit: HYG87_08055; pyruvate ferredoxin oxidoreductase gamma subunit: HYG87_08060; 2-oxoglutarate/2-oxoacid ferredoxin oxidoreductase subunit alpha: HYG87_00270, HYG87_04340; 2-oxoglutarate/2-oxoacid ferredoxin oxidoreductase subunit beta: HYG87_00275, HYG87_04335.
(2) Pyruvate <=> Oxaloacetate. ATP + Pyruvate + HCO3- <=> ADP + Orthophosphate + Oxaloacetate (R00344, EC 6.4.1.1). Catalysed by pyruvate carboxylase subunit A: HYG87_09110; pyruvate carboxylase subunit B: oadA (HYG87_04720).
(3) Oxaloacetate <=> (S)-Malate. (S)-Malate + NAD+ <=> Oxaloacetate + NADH + H+ (R00342, EC 1.1.1.37). Catalysed by malate dehydrogenase: HYG87_10120.
(4) (S)-Malate <=> Fumarate. (S)-Malate <=> Fumarate + H2O (R01082, EC 4.2.1.2). Catalysed by fumarate hydratase subunit alpha: HYG87_03915, HYG87_08030; fumarate hydratase subunit beta: HYG87_04770, HYG87_09075; fumarate hydratase, class II: fumC (HYG87_08455).
(5) Fumarate <=> Succinate. Fumarate + Coenzyme M + Coenzyme B <=> Succinate + Coenzyme M 7-mercaptoheptanoylthreonine-phosphate heterodisulfide (R10660, EC 1.3.4.1). Catalysed by fumarate reductase (CoM/CoB) subunit A: HYG87_06795; fumarate reductase (CoM/CoB) subunit B: HYG87_08750.
(6) Succinate <=> Succinyl-CoA. ATP + Succinate + CoA <=> ADP + Orthophosphate + Succinyl-CoA (R00405, EC 6.2.1.5). Catalysed by succinyl-CoA synthetase alpha subunit: sucD (HYG87_00390); succinyl-CoA synthetase beta subunit: sucC (HYG87_04325).
(7) Succinyl-CoA <=> 2-Oxoglutarate. 2 Reduced ferredoxin + Succinyl-CoA + CO2 + 2 H+ <=> 2 Oxidized ferredoxin + 2-Oxoglutarate + CoA (R01197, EC 1.2.7.11, 1.2.7.3). Catalysed by 2-oxoglutarate/2-oxoacid ferredoxin oxidoreductase subunit alpha: HYG87_00270, HYG87_04340; 2-oxoglutarate/2-oxoacid ferredoxin oxidoreductase subunit beta: HYG87_00275, HYG87_04335; 2-oxoglutarate ferredoxin oxidoreductase subunit delta: HYG87_04345; 2-oxoglutarate ferredoxin oxidoreductase subunit gamma: HYG87_04330.

F420 biosynthesis, archaea (module M00378, complete in this genome):
(1) 5-Amino-6-(1-D-ribitylamino)uracil <=> 5-Amino-5-(4-hydroxybenzyl)-6-(D-ribitylimino)-5,6-dihydrouracil. 5-Amino-6-(1-D-ribitylamino)uracil + L-Tyrosine + S-Adenosyl-L-methionine <=> 5-Amino-5-(4-hydroxybenzyl)-6-(D-ribitylimino)-5,6-dihydrouracil + Iminoglycine + L-Methionine + 5'-Deoxyadenosine (R12161, EC 2.5.1.147). Catalysed by 5-amino-6-(D-ribitylamino)uracil---L-tyrosine 4-hydroxyphenyl transferase: cofH (HYG87_03440).
(2) 5-Amino-5-(4-hydroxybenzyl)-6-(D-ribitylimino)-5,6-dihydrouracil <=> 7,8-Didemethyl-8-hydroxy-5-deazariboflavin. 5-Amino-5-(4-hydroxybenzyl)-6-(D-ribitylimino)-5,6-dihydrouracil + S-Adenosyl-L-methionine <=> 7,8-Didemethyl-8-hydroxy-5-deazariboflavin + Ammonia + L-Methionine + 5'-Deoxyadenosine (R12162, EC 4.3.1.32). Catalysed by 7,8-didemethyl-8-hydroxy-5-deazariboflavin synthase: cofG (HYG87_05130).
(3) New starting compound: (2S)-2-Phospholactate <=> (2S)-Lactyl-2-diphospho-5'-guanosine. (2S)-2-Phospholactate + GTP <=> (2S)-Lactyl-2-diphospho-5'-guanosine + Diphosphate (R09397, EC 2.7.7.68). Catalysed by 2-phospho-L-lactate/phosphoenolpyruvate guanylyltransferase: cofC (HYG87_09655).
(4) (2S)-Lactyl-2-diphospho-5'-guanosine + 7,8-Didemethyl-8-hydroxy-5-deazariboflavin <=> Coenzyme F420-0. 7,8-Didemethyl-8-hydroxy-5-deazariboflavin + (2S)-Lactyl-2-diphospho-5'-guanosine <=> Coenzyme F420-0 + GMP (R09398, EC 2.7.8.28). Catalysed by LPPG:FO 2-phospho-L-lactate transferase: HYG87_04415.
(5) Coenzyme F420-0 <=> Coenzyme F420-1. Coenzyme F420-0 + GTP + L-Glutamate <=> Coenzyme F420-1 + GDP + Orthophosphate (R09399, EC 6.3.2.31). Catalysed by coenzyme F420-0:L-glutamate ligase / coenzyme F420-1:gamma-L-glutamate ligase: HYG87_04410.
(6) Coenzyme F420-1 <=> Coenzyme F420. Coenzyme F420-1 + GTP + L-Glutamate <=> Coenzyme F420 + GDP + Orthophosphate (R09400, EC 6.3.2.34). Catalysed by coenzyme F420-0:L-glutamate ligase / coenzyme F420-1:gamma-L-glutamate ligase: HYG87_04410.

Ectoine biosynthesis, aspartate => ectoine (module M00033, complete in this genome):
(1) L-Aspartate <=> 4-Phospho-L-aspartate. ATP + L-Aspartate <=> ADP + 4-Phospho-L-aspartate (R00480, EC 2.7.2.4). Catalysed by aspartate kinase: HYG87_03335.
(2) 4-Phospho-L-aspartate <=> L-Aspartate 4-semialdehyde. L-Aspartate 4-semialdehyde + Orthophosphate + NADP+ <=> 4-Phospho-L-aspartate + NADPH + H+ (R02291, EC 1.2.1.11). Catalysed by aspartate-semialdehyde dehydrogenase: asd (HYG87_03320).
(3) L-Aspartate 4-semialdehyde <=> L-2,4-Diaminobutanoate. L-Glutamate + L-Aspartate 4-semialdehyde <=> 2-Oxoglutarate + L-2,4-Diaminobutanoate (R06977, EC 2.6.1.76). Catalysed by diaminobutyrate-2-oxoglutarate transaminase: ectB (HYG87_09410).
(4) L-2,4-Diaminobutanoate <=> N(gamma)-Acetyldiaminobutyrate. L-2,4-Diaminobutanoate + Acetyl-CoA <=> N(gamma)-Acetyldiaminobutyrate + CoA (R06978, EC 2.3.1.178). Catalysed by L-2,4-diaminobutyric acid acetyltransferase: ectA (HYG87_09415).
(5) N(gamma)-Acetyldiaminobutyrate <=> Ectoine. N(gamma)-Acetyldiaminobutyrate <=> H2O + Ectoine (R06979, EC 4.2.1.108). Catalysed by L-ectoine synthase: HYG87_09405.

Coenzyme M biosynthesis (module M00358, complete in this genome):
(1) Phosphoenolpyruvate <=> (2R)-O-Phospho-3-sulfolactate. (2R)-O-Phospho-3-sulfolactate <=> Sulfite + Phosphoenolpyruvate (R07476, EC 4.4.1.19). Catalysed by phosphosulfolactate synthase: comA (HYG87_07735).
(2) (2R)-O-Phospho-3-sulfolactate <=> (2R)-3-Sulfolactate. (2R)-O-Phospho-3-sulfolactate + H2O <=> (2R)-3-Sulfolactate + Orthophosphate (R05789, EC 3.1.3.71). Catalysed by 2-phosphosulfolactate phosphatase: comB (HYG87_05030).
(3) (2R)-3-Sulfolactate <=> 3-Sulfopyruvate. (2R)-3-Sulfolactate + NAD+ <=> 3-Sulfopyruvate + NADH + H+ (R07136, EC 1.1.1.337, 1.1.1.37). Catalysed by malate dehydrogenase: HYG87_10120; L-2-hydroxycarboxylate dehydrogenase (NAD+): HYG87_05175.
(4) 3-Sulfopyruvate <=> Sulfoacetaldehyde. 3-Sulfopyruvate <=> Sulfoacetaldehyde + CO2 (R05774, EC 4.1.1.79). Catalysed by sulfopyruvate decarboxylase subunit alpha: comD (HYG87_05180); sulfopyruvate decarboxylase subunit beta: comE (HYG87_05185).
(5) Sulfoacetaldehyde <=> Coenzyme M. Reaction R09153. No gene is listed for this step.

Acetyl-CoA pathway, CO2 => acetyl-CoA (module M00422, complete in this genome):
(1) CO2 <=> CO. CO + H2O + 2 Oxidized ferredoxin <=> CO2 + 2 Reduced ferredoxin + 2 H+ (R07157, EC 1.2.7.4). Catalysed by anaerobic carbon-monoxide dehydrogenase, CODH/ACS complex subunit alpha: HYG87_06525, cdhA (HYG87_07900); anaerobic carbon-monoxide dehydrogenase, CODH/ACS complex subunit epsilon: cdhB (HYG87_06530), HYG87_07905; anaerobic carbon-monoxide dehydrogenase iron sulfur subunit: HYG87_08040.
(2) CO <=> Acetyl-CoA. Reaction R09096 (cdhC, HYG87_07920, HYG87_07925), as in step 3 of module M00357. Alternatively: Acetyl-CoA + Tetrahydrosarcinapterin <=> CoA + 5-Methyl-H4SPT + CO (R10219). Catalysed by acetyl-CoA decarbonylase/synthase, CODH/ACS complex subunit beta: cdhC; acetyl-CoA decarbonylase/synthase, CODH/ACS complex subunit delta: HYG87_07920; acetyl-CoA decarbonylase/synthase, CODH/ACS complex subunit gamma: HYG87_07925.

Pentose phosphate pathway, archaea, fructose-6P => ribose-5P (module M00580, complete in this genome):
(1) D-Fructose 6-phosphate <=> D-arabino-Hex-3-ulose 6-phosphate. D-arabino-Hex-3-ulose 6-phosphate <=> D-Fructose 6-phosphate (R05339, EC 5.3.1.27). Catalysed by 6-phospho-3-hexuloisomerase: hxlB (HYG87_00110), hxlB (HYG87_07035).
(2) D-arabino-Hex-3-ulose 6-phosphate <=> D-Ribulose 5-phosphate. D-Ribulose 5-phosphate + Formaldehyde <=> D-arabino-Hex-3-ulose 6-phosphate (R05338, EC 4.1.2.43). Catalysed by 3-hexulose-6-phosphate synthase: HYG87_03735; bifunctional enzyme Fae/Hps: HYG87_06650.
